phosphatidylethanolamine biosynthesis I in an organism or community that the file does not name
Subsystem of gapseq_com (YunliEricHsieh/IMIC), a genome-scale metabolic model of an organism or community that the file does not name. It holds 23 reactions and 22 genes.
The model file names no subsystems; reactions are grouped by the subsystem or pathway that their identifiers have in BiGG, VMH, KEGG or MetaCyc, so a group may be only a fragment of its pathway.

- H+-c0 + ps_BS-c0 → Phosphatidylethanolamine-c0 + CO2-c0 in the c 8. Phsophatidyl-L-serine carboxy-lyase, encoded by HLX50_07305.
- CO2-c0 + Diisoheptadecanoylphosphatidylethanolamine-c0 → 2 H+-c0 + Diisoheptadecanoylphosphatidylserine-c0 in the c 8. isoheptadecanoyl-phosphatidylserine decarboxylase, encoded by HLX50_04975 or HLX50_07335 or HLX50_16180.
- 2 H+-c0 + Diisoheptadecanoylphosphatidylserine-c0 → CO2-c0 + Diisoheptadecanoylphosphatidylethanolamine-c0 in the c 8. isoheptadecanoyl-phosphatidylserine decarboxylase, encoded by HLX50_08245.
- CO2-c0 + Dianteisoheptadecanoylphosphatidylethanolamine-c0 → 2 H+-c0 + Dianteisoheptadecanoylphosphatidylserine-c0 in the c 8. anteisoheptadecanoyl-phosphatidylserine decarboxylase, encoded by HLX50_02675.
- 2 H+-c0 + Dianteisoheptadecanoylphosphatidylserine-c0 → CO2-c0 + Dianteisoheptadecanoylphosphatidylethanolamine-c0 in the c 8. anteisoheptadecanoyl-phosphatidylserine decarboxylase, encoded by HLX50_20295.
- CO2-c0 + Diisotetradecanoylphosphatidylethanolamine-c0 → 2 H+-c0 + Diisotetradecanoylphosphatidylserine-c0 in the c 8. isotetradecanoyl-phosphatidylserine decarboxylase, encoded by HLX50_21430.
- 2 H+-c0 + Diisotetradecanoylphosphatidylserine-c0 → CO2-c0 + Diisotetradecanoylphosphatidylethanolamine-c0 in the c 8. isotetradecanoyl-phosphatidylserine decarboxylase, encoded by HLX50_08245.
- CO2-c0 + Diisopentadecanoylphosphatidylethanolamine-c0 → 2 H+-c0 + Diisopentadecanoylphosphatidylserine-c0 in the c 8. isopentadecanoyl-phosphatidylserine decarboxylase, encoded by HLX50_12750 or HLX50_12775.
- 2 H+-c0 + Diisopentadecanoylphosphatidylserine-c0 → CO2-c0 + Diisopentadecanoylphosphatidylethanolamine-c0 in the c 8. isopentadecanoyl-phosphatidylserine decarboxylase, encoded by HLX50_08245.
- CO2-c0 + Dianteisopentadecanoylphosphatidylethanolamine-c0 → 2 H+-c0 + Dianteisopentadecanoylphosphatidylserine-c0 in the c 8. anteisopentadecanoyl-phosphatidylserine decarboxylase, encoded by HLX50_12750 or HLX50_12775.
- 2 H+-c0 + Dianteisopentadecanoylphosphatidylserine-c0 → CO2-c0 + Dianteisopentadecanoylphosphatidylethanolamine-c0 in the c 8. anteisopentadecanoyl-phosphatidylserine decarboxylase, encoded by HLX50_21335.
- CO2-c0 + Diisohexadecanoylphosphatidylethanolamine-c0 → 2 H+-c0 + Diisohexadecanoylphosphatidylserine-c0 in the c 8. isohexadecanoyl-phosphatidylserine decarboxylase, encoded by HLX50_19225.
- 2 H+-c0 + Diisohexadecanoylphosphatidylserine-c0 → CO2-c0 + Diisohexadecanoylphosphatidylethanolamine-c0 in the c 8. isohexadecanoyl-phosphatidylserine decarboxylase, encoded by HLX50_01050 or HLX50_14025 or HLX50_16305 or HLX50_21220.
- 2 H+-c0 + phosphatidylserine didodecanoyl-c0 → CO2-c0 + phosphatidylethanolamine didodecanoyl-c0 in the c 8. Phosphatidylserine decarboxylase (n-C12:0), encoded by HLX50_12750.
- 2 H+-c0 + phosphatidylserine ditetradecanoyl-c0 → CO2-c0 + phosphatidylethanolamine ditetradecanoyl-c0 in the c 8. Phosphatidylserine decarboxylase (n-C14:0), encoded by HLX50_15330.
- 2 H+-c0 + phosphatidylserine ditetradec-7-enoyl-c0 → CO2-c0 + phosphatidylethanolamine ditetradec-7-enoyl-c0 in the c 8. Phosphatidylserine decarboxylase (n-C14:1), encoded by HLX50_08245 or HLX50_12750.
- 2 H+-c0 + phosphatidylserine dihexadecanoyl-c0 → CO2-c0 + phosphatidylethanolamine dihexadecanoyl-c0 in the c 8. Phosphatidylserine decarboxylase (n-C16:0), encoded by HLX50_02890 or HLX50_04960.
- 2 H+-c0 + phosphatidylserine dihexadec-9-enoyl-c0 → CO2-c0 + phosphatidylethanolamine dihexadec-9enoyl-c0 in the c 8. Phosphatidylserine decarboxylase (n-C16:1), encoded by HLX50_02890 or HLX50_12750.
- 2 H+-c0 + phosphatidylserine dioctadecanoyl-c0 → CO2-c0 + phosphatidylethanolamine dioctadecanoyl-c0 in the c 8. Phosphatidylserine decarboxylase (n-C18:0), encoded by HLX50_15330.
- 2 H+-c0 + phosphatidylserine dioctadec-11-enoyl-c0 → CO2-c0 + phosphatidylethanolamine dioctadec-11-enoyl-c0 in the c 8. Phosphatidylserine decarboxylase (n-C18:1), encoded by HLX50_19340.
- H+-c0 + phosphatidylserine (Ecoli)-c0 → CO2-c0 + Phosphatidylethanolamine (Ecoli)-c0 in the c 8. Phosphatidylserine decarboxylase (Ecoli), encoded by HLX50_20470.
- H+-c0 + 2,3-O-phytanyl-sn-glycero-1-phosphoserine-c0 → CO2-c0 + 2,3-O-phytanyl-sn-glycero-1-phosphoethanolamine-c0 in the c 8. archaetidylserine decarboxylase, encoded by HLX50_04795.
- H+-c0 + 2-O-(3'-hydroxy)phytanyl-3-O-phytanyl-sn-glycero-l-phosphoserine-c0 → CO2-c0 + 2-O-(3'-hydroxy)phytanyl-3-O-phytanyl-sn-glycero-l-phosphoethanolamine-c0 in the c 8. hydroxyarchaetidylserine decarboxylase, no gene assigned.

Genes: HLX50_07305, HLX50_12750, HLX50_15330, HLX50_08245, HLX50_02890, HLX50_04960, HLX50_19340, HLX50_20470, HLX50_20295, HLX50_21335, HLX50_01050, HLX50_14025, HLX50_16305, HLX50_21220, HLX50_04795, HLX50_04975, HLX50_07335, HLX50_16180, HLX50_02675, HLX50_21430, HLX50_12775, HLX50_19225